Propanoate metabolism in an organism or community that the file does not name
Subsystem of 1313.39228 (emmamglass/PATHGENN), a genome-scale metabolic model of an organism or community that the file does not name. It holds 4 reactions and 7 genes.
The model file names no subsystems; reactions are grouped by the subsystem or pathway that their identifiers have in BiGG, VMH, KEGG or MetaCyc, so a group may be only a fragment of its pathway.
The model names genes by KEGG entries, such as achr:C2U31_11105. These are probably homologs, not this organism's own genes.

reaction | equation | compartment | EC | gene rule | PMID
rxn28091_c: ATP:propanoate phosphotransferase | Propionate + ATP <=> Propionyl phosphate + ADP | cytosol | 2.7.2.1, 2.7.2.15 | achr:C2U31_11105 or sni:INV104_17610 | -
rxn28107_c: PTAALT-RXN | Phosphate + Propionyl-CoA <=> CoA + Propionyl phosphate | cytosol | 2.3.1.-, 2.3.1.222, 2.3.1.8 | fop:FNB79_15840 or spn:SP_1100 | -
rxn00741_c: 2-Hydroxybutyrate:NAD+ oxidoreductase | 2-Hydroxybutyrate + NAD <=> NADH + H+ + 2-Oxobutyrate | cytosol | 1.1.1.27 | spn:SP_1220 | -
rxn35425_c: 2-Oxobutanoate formate lyase | CoA + 2-Oxobutyrate <=> Propionyl-CoA + Formate | cytosol | 2.3.1.-, 2.3.1.54 | spd:SPD_0235 or spn:SP_0459 | -